Taurine and hypotaurine metabolism in Acidilobus saccharovorans (strain DSM 16705 / VKM B-2471 / 345-15)
Subsystem of Path2Models BMID000000141245, a genome-scale metabolic model of Acidilobus saccharovorans (strain DSM 16705 / VKM B-2471 / 345-15). It holds 1 reaction and 4 genes.
The model assigns no subsystems; reactions are grouped by the KEGG pathway of their KEGG reaction, so a group may be only a fragment of its pathway. Arrows are two-way because the pipeline did not curate directions.

reaction | equation | compartment | EC | gene rule | PMID
L-glutamate:NAD+ oxidoreductase (deaminating) | H2O + NAD(+) + L-glutamate ⇌ H(+) + NADH(2-) + NH4(+) + 2-oxoglutarate | intracellular | 1.4.1.2, 1.4.1.3, 1.4.1.4 | ASAC_RS06615 or ASAC_RS03140 or ASAC_RS04145 or ASAC_RS07230 | -